Model Exported from COBRA Toolbox (CarolinSchulte/bacteroid-metabolism): genome-scale metabolic model of an organism or community that the file does not name
File bacteroid_Tyr_ECM.xml in the GitHub repository CarolinSchulte/bacteroid-metabolism.

The model has 246 reactions, 220 metabolites and 315 genes. Metabolites by compartment: cytosol_0 204, extracellular_0 16.

Subsystems (reactions, genes):
- Central carbon metabolism: 44, 51
- Tryptophan, tyrosine, phenylalanine metabolism: 21, 28
- Glycine, serine, threonine metabolism: 17, 17
- Valine, leucine, isoleucine metabolism: 17, 10
- Sink reactions: 17, 0
- Arginine and proline metabolism: 16, 18
- Transport reactions: 13, 25
- Histidine metabolism: 11, 12
- Other: 11, 16
- Methionine, cysteine, homoserine metabolism: 10, 11
- Lysine metabolism: 9, 11
- Demand reactions: 9, 0
- PHB metabolism: 6, 11
- Oxidative phosphorylation: 5, 36
- Purine metabolism: 5, 4
- Lipid metabolism - saturated fatty acids: 5, 15
- Co-factor metabolism: 4, 4
- Glutamine, glutamate, aspartate, asparagine, arginine, proline metabolism: 4, 5
- Polyphosphate: 4, 3
- GABA metabolism: 3, 6
- Glutathione metabolism: 3, 3
- Glycogen metabolism: 3, 6
- Lipid metabolism - glycerolipids: 2, 6
- Nitrogen fixation: 2, 16
- Lipid metabolism - unsaturated fatty acids: 2, 10
- Alanine metabolism: 1, 1
- myo-inositol catabolism: 1, 6
- Pyrimidine metabolism: 1, 2